One subsystem of HOT1A3_RAST_annotation_nogap_model_SEED_model (wosnat/HOT1A3-model), a genome-scale metabolic model of an organism or community that the file does not name: 11 reactions and 11 genes.
The model file names no subsystems; reactions are grouped by the subsystem or pathway that their identifiers have in BiGG, VMH, KEGG or MetaCyc, so a group may be only a fragment of its pathway.

reaction | equation | compartment | EC | gene rule | PMID
NADPH:NAD+ oxidoreductase (B-specific) | NAD + NADPH -> NADH + NADP | cytosol_0 | 1.6.1.1, 1.6.1.2, 1.6.1.3 | ACZ81_RS18900 or ACZ81_RS16255 | -
ATP:NAD+ 2'-phosphotransferase | ATP + NAD <-> NADP + ADP + H+ | cytosol_0 | 2.7.1.23 | ACZ81_RS06990 | -
Nicotinamide ribonucleotide phosphohydrolase | H2O + Nicotinamide ribonucleotide -> Phosphate + N-Ribosylnicotinamide | cytosol_0 | 3.1.3.5 | ACZ81_RS04010 or ACZ81_RS03135 | -
ATP:nicotinamide-nucleotide adenylyltransferase | ATP + Nicotinamide ribonucleotide -> NAD + PPi | cytosol_0 | 2.7.7.1, 2.7.7.18 | ACZ81_RS09325 | -
L aspartate oxygen oxidoreductase | O2 + L-Aspartate -> H2O2 + H+ + Iminoaspartate | cytosol_0 | 1.4.3.16 | ACZ81_RS13140 | -
glycerone phosphate iminosuccinate alkyltransferase cyclizing | Glycerone-phosphate + Iminoaspartate -> 2 H2O + Phosphate + Quinolinate | cytosol_0 | 2.5.1.72 | ACZ81_RS06460 | -
Nicotinate nucleotide pyrophosphate phosphoribosyltransferase carboxylating | H+ + PRPP + Quinolinate -> CO2 + PPi + Nicotinate ribonucleotide | cytosol_0 | 2.4.2.19 | ACZ81_RS14680 | -
Nicotinate D-ribonucleotide phosphohydrolase | H2O + Nicotinate ribonucleotide -> Phosphate + Nicotinate D-ribonucleoside | cytosol_0 | 3.1.3.5 | ACZ81_RS03135 or ACZ81_RS04010 | -
ATP:nicotinamide-nucleotide adenylyltransferase | ATP + Nicotinate ribonucleotide <-> PPi + Deamido-NAD | cytosol_0 | 2.7.7.1, 2.7.7.18 | ACZ81_RS09325 | -
Deamido-NAD+:L-glutamine amido-ligase (AMP-forming) | H2O + ATP + L-Glutamine + Deamido-NAD -> NAD + PPi + AMP + L-Glutamate + 2 H+ | cytosol_0 | 6.3.5.1 | ACZ81_RS04940 | -
deamido NAD plus ammonia ligase AMP forming | ATP + NH3 + Deamido-NAD -> NAD + PPi + AMP + 2 H+ | cytosol_0 | 6.3.1.5, 6.3.5.1 | ACZ81_RS04940 or ACZ81_RS13180 | -

Genes: ACZ81_RS18900, ACZ81_RS16255, ACZ81_RS06990, ACZ81_RS06460, ACZ81_RS03135, ACZ81_RS04010, ACZ81_RS04940, ACZ81_RS14680, ACZ81_RS09325, ACZ81_RS13140, ACZ81_RS13180

Subsystem: Nicotinate and nicotinamide metabolism